A KEGG organism pathway
Organism: Mycobacterium canettii CIPT 140060008 (Prokaryotes > Bacteria > Actinomycetota > Mycobacterium)
Genes are placed on KEGG's reference pathway by orthology. The organism may not use every step.

## Reactions
* 5'-Deoxy-5-fluorocytidine => Doxifluridine (JP19/INN). 5'-Deoxy-5-fluorocytidine + H2O <=> 5'-Deoxy-5-fluorouridine + Ammonia (R08221, EC 3.5.4.5). Catalysed by cytidine deaminase: cdd (BN44_70110).
* Doxifluridine (JP19/INN) => Fluorouracil (JP19/USP/INN). 5'-Deoxy-5-fluorouridine + Orthophosphate <=> 5-FU + 5-Deoxyribose-1-phosphate (R08222, EC 2.4.2.4). Catalysed by thymidine phosphorylase: deoA (BN44_70109).
* 5-Fluorodeoxyuridine diphosphate => 5-Fluorodeoxyuridine triphosphate. ATP + 5-Fluorodeoxyuridine diphosphate <=> ADP + 5-Fluorodeoxyuridine triphosphate (R11895, EC 2.7.4.6). Catalysed by nucleoside-diphosphate kinase: ndkA (BN44_50428).
* 5-Fluorodeoxyuridine triphosphate => 5-Fluorodeoxyuridine monophosphate. 5-Fluorodeoxyuridine triphosphate + H2O <=> 5-Fluorodeoxyuridine monophosphate + Diphosphate (R11896, EC 3.6.1.23). Catalysed by dUTP diphosphatase: dut (BN44_60149).
* 5-Fluorouridine diphosphate => 5-Fluorouridine triphosphate. ATP + 5-Fluorouridine diphosphate <=> ADP + 5-Fluorouridine triphosphate (R11894, EC 2.7.4.6). Catalysed by nucleoside-diphosphate kinase: ndkA.
* Fluorouracil (JP19/USP/INN) <=> Floxuridine (USP/INN). 5-FU + 2-Deoxy-D-ribose 1-phosphate <=> 5-Fluorodeoxyuridine + Orthophosphate (R08230, EC 2.4.2.4). Catalysed by thymidine phosphorylase: deoA.
* 6-Methylmercaptopurine => 6-Methylthiopurine 5'-monophosphate ribonucleotide. 6-Methylmercaptopurine + 5-Phospho-alpha-D-ribose 1-diphosphate <=> 6-Methylthiopurine 5'-monophosphate ribonucleotide + Diphosphate (R08238, EC 2.4.2.8). Catalysed by hypoxanthine phosphoribosyltransferase: hpt (BN44_120013).
* Mercaptopurine (INN) => 6-Thioinosine-5'-monophosphate. 6-Mercaptopurine + 5-Phospho-alpha-D-ribose 1-diphosphate <=> 6-Thioinosine-5'-monophosphate + Diphosphate (R08237, EC 2.4.2.8). Catalysed by hypoxanthine phosphoribosyltransferase: hpt.
* 6-Thioinosine-5'-monophosphate => 6-Thioxanthine 5'-monophosphate. 6-Thioinosine-5'-monophosphate + NAD+ + H2O <=> 6-Thioxanthine 5'-monophosphate + NADH + H+ (R08240, EC 1.1.1.205). Catalysed by IMP dehydrogenase: guaB (BN44_80069), guaB (BN44_80070).
* 6-Thioxanthine 5'-monophosphate => 6-Thioguanosine monophosphate. 6-Thioxanthine 5'-monophosphate + ATP + L-Glutamine + H2O <=> 6-Thioguanosine monophosphate + AMP + Diphosphate + L-Glutamate (R08244, EC 6.3.5.2). Catalysed by GMP synthase (glutamine-hydrolysing): guaA (BN44_80054).
* 6-Mercaptopurine ribonucleoside triphosphate => 6-Thioinosine-5'-monophosphate. 6-Mercaptopurine ribonucleoside triphosphate + H2O <=> 6-Thioinosine-5'-monophosphate + Diphosphate (R08243, EC 3.6.1.66). Catalysed by XTP/dITP diphosphohydrolase: BN44_11507.
* Tioguanine (INN) => 6-Thioguanosine monophosphate. Thioguanine + 5-Phospho-alpha-D-ribose 1-diphosphate <=> 6-Thioguanosine monophosphate + Diphosphate (R08245, EC 2.4.2.8). Catalysed by hypoxanthine phosphoribosyltransferase: hpt.
* Isoniazid (JP19/USP/INN) => N-Acetylisoniazid. Acetyl-CoA + Isoniazid <=> CoA + N-Acetylisoniazid (R08248, EC 2.3.1.5). Catalysed by arylamine N-acetyltransferase: nat (BN44_110058).
* Acetylhydrazine => N,N'-Diacetylhydrazine. Acetyl-CoA + Acetylhydrazine <=> CoA + N,N'-Diacetylhydrazine (R08250, EC 2.3.1.5). Catalysed by arylamine N-acetyltransferase: nat.
* Hydrazine => Acetylhydrazine. Acetyl-CoA + Hydrazine <=> CoA + Acetylhydrazine (R11902, EC 2.3.1.5). Catalysed by arylamine N-acetyltransferase: nat.
* Isoniazid (JP19/USP/INN) => Isonicotinoyl radical. Isoniazid + Hydrogen peroxide <=> Isonicotinoyl radical + Diimine + 2 H2O (R11906, EC 1.11.1.21). Catalysed by catalase-peroxidase: katG (BN44_40179).

Name of this pathway: Drug metabolism - other enzymes - Mycobacterium canettii CIPT 140060008
KEGG pathway mcq00983
Class: Metabolism > Xenobiotics biodegradation and metabolism
